Toluene degradation - Rhizobium sp. SRDI969
KEGG pathway rhis00623
Organism: Rhizobium sp. SRDI969 (Prokaryotes > Bacteria > Alphaproteobacteria > Rhizobium)
Projected from a reference pathway through KEGG orthologs, so not all of it need apply to this organism.
Only part of this genome's gene assignments is listed here.
Class: Metabolism > Xenobiotics biodegradation and metabolism

Reactions
- 2-Chloro-5-methylmaleylacetate => 5-Methylmaleylacetate. 2-Chloro-5-methylmaleylacetate + NADH + H+ <=> 5-Methylmaleylacetate + NAD+ + Hydrochloric acid (R09223, EC 1.3.1.32). Catalysed by maleylacetate reductase: N2A41_27085.
- 5-Methylmaleylacetate => 2-Methyl-3-oxoadipate. 5-Methylmaleylacetate + NADH + H+ <=> 2-Methyl-3-oxoadipate + NAD+ (R09224, EC 1.3.1.32). Catalysed by maleylacetate reductase: N2A41_27085.
